Glycine, serine and threonine metabolism in Limosilactobacillus reuteri
Subsystem of Lactobacillus reuteri strain 114q (Tjmoutinho/Lactobacillus), a genome-scale metabolic model of Limosilactobacillus reuteri. It holds 14 reactions and 16 genes.
The model file names no subsystems; reactions are grouped by the subsystem or pathway that their identifiers have in BiGG, VMH, KEGG or MetaCyc, so a group may be only a fragment of its pathway.

1. ATP:L-aspartate 4-phosphotransferase, EC 2.7.2.4
   ATP + L-Aspartate <-> ADP + 4-Phospho-L-aspartate  (cytosol)
   Genes: 1598_._327_._peg_._988

2. L-Aspartate-4-semialdehyde:NADP+ oxidoreductase (phosphorylating), EC 1.2.1.11
   NADPH + H+ + 4-Phospho-L-aspartate -> NADP + Phosphate + L-Aspartate4-semialdehyde  (cytosol)
   Genes: 1598_._327_._peg_._981 or 1598_._327_._peg_._981

3. L-Homoserine:NAD+ oxidoreductase, EC 1.1.1.3
   NAD + L-Homoserine <-> NADH + H+ + L-Aspartate4-semialdehyde  (cytosol)
   Genes: 1598_._327_._peg_._2029 or 1598_._327_._peg_._2029

4. L-Homoserine:NADP+ oxidoreductase, EC 1.1.1.3
   NADP + L-Homoserine <-> NADPH + H+ + L-Aspartate4-semialdehyde  (cytosol)
   Genes: 1598_._327_._peg_._2029 or 1598_._327_._peg_._2029

5. ATP:(R)-glycerate 3-phosphotransferase, EC 2.7.1.31
   ATP + Glycerate <-> ADP + H+ + 3-Phosphoglycerate  (cytosol)
   Genes: 1598_._327_._peg_._980

6. ATP:L-homoserine O-phosphotransferase, EC 2.7.1.39
   ATP + L-Homoserine <-> ADP + H+ + O-Phospho-L-homoserine  (cytosol)
   Genes: 1598_._327_._peg_._2028

7. O-phospho-L-homoserine phosphate-lyase (adding water;L-threonine-forming), EC 4.2.3.1, 4.2.99.2
   H2O + O-Phospho-L-homoserine -> Phosphate + L-Threonine  (cytosol)
   Genes: 1598_._327_._peg_._2030

8. rxn12191, EC 1.1.1.-, 1.1.1.1
   NADP + Choline <-> NADPH + H+ + Betaine aldehyde  (cytosol)
   Genes: 1598_._327_._peg_._125 or 1598_._327_._peg_._2207 or 1598_._327_._peg_._485 or 1598_._327_._peg_._77

9. choline dehydrogenase, EC 1.1.1.1
   NAD + Choline <-> NADH + H+ + Betaine aldehyde  (cytosol)
   Genes: 1598_._327_._peg_._125 or 1598_._327_._peg_._2207 or 1598_._327_._peg_._485 or 1598_._327_._peg_._77

10. L-cystathionine cysteine-lyase (deaminating; 2-oxobutanoate-forming), EC 4.4.1.1
   H2O + Cystathionine -> NH3 + L-Cysteine + 2-Oxobutyrate  (cytosol)
   Genes: 1598_._327_._peg_._2176

11. L-serine hydro-lyase (adding hydrogen sulfide, L-cysteine-forming), EC 4.2.1.22
   L-Serine + H+ + H2S <-> H2O + L-Cysteine  (cytosol)
   Genes: 1598_._327_._peg_._768

12. L-serine ammonia-lyase, EC 4.2.1.13, 4.3.1.17, 4.3.1.19
   L-Serine -> NH3 + Pyruvate  (cytosol)
   Genes: 1598_._327_._peg_._207 and 1598_._327_._peg_._208

13. 5,10-Methylenetetrahydrofolate:glycine hydroxymethyltransferase, EC 2.1.2.1
   H2O + Glycine + 5-10-Methylenetetrahydrofolate <-> L-Serine + Tetrahydrofolate  (cytosol)
   Genes: 1598_._327_._peg_._2275

14. S-aminomethyldihydrolipoylprotein:(6S)-tetrahydrofolate aminomethyltransferase (ammonia-forming), EC 2.1.2.10
   Tetrahydrofolate + S-Aminomethyldihydrolipoylprotein -> NH3 + 5-10-Methylenetetrahydrofolate + Dihydrolipolprotein  (cytosol)
   Genes: 1598_._327_._peg_._2018